N-glycan degradation in Aeromonas veronii AER39
Subsystem of AGORA2 Aeromonas veronii AER39, a genome-scale metabolic model of Aeromonas veronii AER39, version 2.01. It holds 6 reactions and 6 genes.

- CMP-N-acetyl-beta-neuraminate(2-) + alpha-N-acetylneuraminosyl-(2->3)-beta-D-galactosyl-(1->4)-beta-D-glucosylceramide(1-) <-> CMP + GD3 + H+ in the cytosol. CMP-N-acetylneuraminate:alpha-N-acetylneuraminyl-2,3-beta-D-galactoside alpha-2,8-N-acetylneuraminyltransferase, encoded by HMPREF1167_RS14565 or WP_005338839.1.
- alpha-N-Acetylneuraminyl-2,3-beta-D-galactosyl-R + CMP-N-acetyl-beta-neuraminate(2-) <-> alpha-N-Acetylneuraminyl-2,8-alpha-N-acetylneuraminyl-2,3-beta-D- galactosyl-R + CMP + H+ in the cytosol. CMP-N-acetylneuraminate:alpha-N-acetylneuraminyl-2,3-beta-D-galactoside alpha-2,8-N-acetylneuraminyltransferase, encoded by WP_005338839.1 or HMPREF1167_RS14565.
- N-acetylneuraminate + GT1b <-> GQ1 + H2O in the cytosol. Acylneuraminyl hydrolase, encoded by HMPREF1167_RS01340.
- N-acetylneuraminate + D-galactosyl-N-acylsphingosine + H+ <-> N-Acetylneuraminyl-Galactosylceramide + H2O in the cytosol. Acylneuraminyl hydrolase, encoded by HMPREF1167_RS01340.
- ganglioside GM1 + H2O <-> N-Acetyl-D-galactosaminyl-1,4-beta-N-acetylneuraminyl-2,3-alpha-D- galactosyl-1,4-beta-D-glucosylceramide + D-Galactose in the cytosol. D-Galactosyl-N-acetyl-D-galactosaminyl-(N-acetylneuraminyl)-D- galactosyl-D-glucosylceramide galactohydrolase, encoded by HMPREF1167_RS19680.
- D-Galactosyl-1,4-beta-D-glucosyl-R + UDP-D-galactose(2-) <-> D-Galactosyl-1,3-beta-D-galactosyl-1,4-beta-D-glucosyl-R + H+ + UDP in the cytosol. UDP-alpha-D-galactose:D-galactosyl-(1->4)-beta-D-glucosyl-R 3-beta-galactosyltransferase, encoded by HMPREF1167_RS13890 or WP_005338555.1.